One subsystem of Diaphorobacter-nitroreducens (paromita98/RECONSTRUCTION-OF-GENOME-SCALE-METABOLIC-MODEL), a genome-scale metabolic model of Diaphorobacter nitroreducens: 4 reactions and 1 gene.

1. Thioglucoside glucohydrolase, EC 3.2.1.147, 3.2.3.1
   H2O + Glucobrassicin → H+ + D-Glucose + Sulfate + S + 3-Indoleacetonitrile  (cytosol)
   Genes: NZ_CP016278_1_2702219_2700447

2. Thioglucoside glucohydrolase, EC 3.2.1.147, 3.2.3.1
   Thiol + Sugar → H2O + Thioglucoside  (cytosol)
   Genes: NZ_CP016278_1_2702219_2700447

3. Thioglucoside glucohydrolase, EC 3.2.1.147, 3.2.3.1
   H2O + Glucobrassicin → H+ + Sulfate + S + beta-D-Glucose + 3-Indoleacetonitrile  (cytosol)
   Genes: NZ_CP016278_1_2702219_2700447

4. Thioglucoside glucohydrolase, EC 3.2.1.147, 3.2.3.1
   H2O + Glucobrassicin → H+ + Sulfate + S + 3-Indoleacetonitrile + ALPHA-D-GLUCOSE  (cytosol)
   Genes: NZ_CP016278_1_2702219_2700447

Subsystem: aromatic  glucosinolate activation